One subsystem of Nostoc-punctiforme (paromita98/RECONSTRUCTION-OF-GENOME-SCALE-METABOLIC-MODEL), a genome-scale metabolic model of Nostoc punctiforme: 8 reactions and 3 genes.

reaction | equation | compartment | EC | gene rule | PMID
Acetate:CoA ligase (AMP-forming) | ATP + CoA + Acetate → PPi + H+ + AMP + Acetyl-CoA | cytosol | 6.2.1.1 | NC_010628_1_7747440_7745488 | -
pyruvate ferredoxin oxidoreductase | H+ + CO2 + Acetyl-CoA + 2 Reducedferredoxin ⇌ Pyruvate + CoA + 2 Oxidizedferredoxin | cytosol | 1.2.7.1 | - | -
ATP:acetate phosphotransferase | ATP + Acetate ⇌ ADP + Acetylphosphate | cytosol | 2.7.2.1 | NC_010628_1_6039825_6041033 | -
ATP:acetate adenylyltransferase | ATP + Acetate → PPi + Acetyl adenylate | cytosol | 6.2.1.1 | NC_010628_1_7747440_7745488 | -
acetyl adenylate:CoA acetyltransferase | CoA + Acetyl adenylate → H+ + AMP + Acetyl-CoA | cytosol | 6.2.1.1 | NC_010628_1_7747440_7745488 | -
Formate:tetrahydrofolate ligase (ADP-forming) | ATP + Formate + Tetrahydrofolate → Phosphate + ADP + 10-Formyltetrahydrofolate | cytosol | 6.3.4.3 | - | -
5,10-Methenyltetrahydrofolate 5-hydrolase(decyclizing) | H2O + 5-10-Methenyltetrahydrofolate ⇌ H+ + 10-Formyltetrahydrofolate | cytosol | 3.5.4.9 | NC_010628_1_4753474_4754331 | -
5,10-methylenetetrahydrofolate:NADP+ oxidoreductase | NADP + 5-10-Methylenetetrahydrofolate ⇌ NADPH + 5-10-Methenyltetrahydrofolate | cytosol | 1.5.1.5 | NC_010628_1_4753474_4754331 | -

Genes: NC_010628_1_7747440_7745488, NC_010628_1_6039825_6041033, NC_010628_1_4753474_4754331

Subsystem: reductive glycine pathway of autotrophic CO2 fixation